# Fatty acid metabolism - Sander vitreus (walleye)
KEGG pathway svit01212
Organism: Sander vitreus (walleye) (Eukaryotes > Animals > Fishes > other Teleostei)
Derived from the reference map by orthology, which does not show that the pathway is active here.
Only part of this genome's gene assignments is listed here.
Class: Pathway map

[Fatty acid biosynthesis, elongation (module M00083, complete in this genome)]
Step 1: Acetyl-[acyl-carrier protein] + Malonyl-[acyl-carrier protein] => Acetoacetyl-[acp]. Acetyl-[acyl-carrier protein] + Malonyl-[acyl-carrier protein] <=> Acetoacetyl-[acp] + CO2 + Acyl-carrier protein (R04355, EC 2.3.1.179, 2.3.1.85). Catalysed by fatty acid synthase, animal type: fasn (144536132); 3-oxoacyl-[acyl-carrier-protein] synthase II: oxsm (144528983).
Step 2: Acetoacetyl-[acp] => (3R)-3-Hydroxybutanoyl-[acyl-carrier protein]. (3R)-3-Hydroxybutanoyl-[acyl-carrier protein] + NADP+ <=> Acetoacetyl-[acp] + NADPH + H+ (R04533, EC 2.3.1.85). Catalysed by fatty acid synthase, animal type: fasn.
Step 3: (3R)-3-Hydroxybutanoyl-[acyl-carrier protein] => But-2-enoyl-[acyl-carrier protein]. (3R)-3-Hydroxybutanoyl-[acyl-carrier protein] <=> But-2-enoyl-[acyl-carrier protein] + H2O (R04428, EC 2.3.1.85). Catalysed by fatty acid synthase, animal type: fasn.
Step 4: But-2-enoyl-[acyl-carrier protein] => Butyryl-[acp]. Butyryl-[acp] + NADP+ <=> But-2-enoyl-[acyl-carrier protein] + NADPH + H+ (R04430, EC 2.3.1.85, 1.3.1.-). Catalysed by fatty acid synthase, animal type: fasn; mitochondrial enoyl-[acyl-carrier protein] reductase / trans-2-enoyl-CoA reductase: mecr (144519371).
Step 5: Butyryl-[acp] + Malonyl-[acyl-carrier protein] => 3-Oxohexanoyl-[acp]. Butyryl-[acp] + Malonyl-[acyl-carrier protein] <=> 3-Oxohexanoyl-[acp] + CO2 + Acyl-carrier protein (R04952, EC 2.3.1.179, 2.3.1.85). Catalysed by fatty acid synthase, animal type: fasn; 3-oxoacyl-[acyl-carrier-protein] synthase II: oxsm.
Step 6: 3-Oxohexanoyl-[acp] => (3R)-3-Hydroxyhexanoyl-[acyl-carrier protein]. (3R)-3-Hydroxyhexanoyl-[acyl-carrier protein] + NADP+ <=> 3-Oxohexanoyl-[acp] + NADPH + H+ (R04953, EC 2.3.1.85). Catalysed by fatty acid synthase, animal type: fasn.
Step 7: (3R)-3-Hydroxyhexanoyl-[acyl-carrier protein] => trans-Hex-2-enoyl-[acp]. (3R)-3-Hydroxyhexanoyl-[acyl-carrier protein] <=> trans-Hex-2-enoyl-[acp] + H2O (R04954, EC 2.3.1.85). Catalysed by fatty acid synthase, animal type: fasn.
Step 8: trans-Hex-2-enoyl-[acp] => Hexanoyl-[acp]. Hexanoyl-[acp] + NADP+ <=> trans-Hex-2-enoyl-[acp] + NADPH + H+ (R04956, EC 2.3.1.85, 1.3.1.-). Catalysed by fatty acid synthase, animal type: fasn; mitochondrial enoyl-[acyl-carrier protein] reductase / trans-2-enoyl-CoA reductase: mecr.
Step 9: Hexanoyl-[acp] + Malonyl-[acyl-carrier protein] => 3-Oxooctanoyl-[acp]. Hexanoyl-[acp] + Malonyl-[acyl-carrier protein] <=> 3-Oxooctanoyl-[acp] + CO2 + Acyl-carrier protein (R04957, EC 2.3.1.179, 2.3.1.85). Catalysed by fatty acid synthase, animal type: fasn; 3-oxoacyl-[acyl-carrier-protein] synthase II: oxsm.
Step 10: 3-Oxooctanoyl-[acp] => (3R)-3-Hydroxyoctanoyl-[acyl-carrier protein]. (3R)-3-Hydroxyoctanoyl-[acyl-carrier protein] + NADP+ <=> 3-Oxooctanoyl-[acp] + NADPH + H+ (R04536, EC 2.3.1.85). Catalysed by fatty acid synthase, animal type: fasn.
Step 11: (3R)-3-Hydroxyoctanoyl-[acyl-carrier protein] => trans-Oct-2-enoyl-[acp]. (3R)-3-Hydroxyoctanoyl-[acyl-carrier protein] <=> trans-Oct-2-enoyl-[acp] + H2O (R04537, EC 2.3.1.85). Catalysed by fatty acid synthase, animal type: fasn.
Step 12: trans-Oct-2-enoyl-[acp] => Octanoyl-[acp]. Octanoyl-[acp] + NADP+ <=> trans-Oct-2-enoyl-[acp] + NADPH + H+ (R04959, EC 2.3.1.85, 1.3.1.-). Catalysed by fatty acid synthase, animal type: fasn; mitochondrial enoyl-[acyl-carrier protein] reductase / trans-2-enoyl-CoA reductase: mecr.
Step 13: Octanoyl-[acp] + Malonyl-[acyl-carrier protein] => 3-Oxodecanoyl-[acp]. Octanoyl-[acp] + Malonyl-[acyl-carrier protein] <=> 3-Oxodecanoyl-[acp] + CO2 + Acyl-carrier protein (R04960, EC 2.3.1.179, 2.3.1.85). Catalysed by fatty acid synthase, animal type: fasn; 3-oxoacyl-[acyl-carrier-protein] synthase II: oxsm.
Step 14: 3-Oxodecanoyl-[acp] => (3R)-3-Hydroxydecanoyl-[acyl-carrier protein]. (3R)-3-Hydroxydecanoyl-[acyl-carrier protein] + NADP+ <=> 3-Oxodecanoyl-[acp] + NADPH (R04534, EC 2.3.1.85). Catalysed by fatty acid synthase, animal type: fasn.
Step 15: (3R)-3-Hydroxydecanoyl-[acyl-carrier protein] => trans-Dec-2-enoyl-[acp]. (3R)-3-Hydroxydecanoyl-[acyl-carrier protein] <=> trans-Dec-2-enoyl-[acp] + H2O (R04535, EC 2.3.1.85). Catalysed by fatty acid synthase, animal type: fasn.
Step 16: trans-Dec-2-enoyl-[acp] => Decanoyl-[acp]. Decanoyl-[acp] + NADP+ <=> trans-Dec-2-enoyl-[acp] + NADPH + H+ (R04962, EC 2.3.1.85, 1.3.1.-). Catalysed by fatty acid synthase, animal type: fasn; mitochondrial enoyl-[acyl-carrier protein] reductase / trans-2-enoyl-CoA reductase: mecr.
Step 17: Decanoyl-[acp] + Malonyl-[acyl-carrier protein] => 3-Oxododecanoyl-[acp]. Decanoyl-[acp] + Malonyl-[acyl-carrier protein] <=> 3-Oxododecanoyl-[acp] + CO2 + Acyl-carrier protein (R04963, EC 2.3.1.179, 2.3.1.85). Catalysed by fatty acid synthase, animal type: fasn; 3-oxoacyl-[acyl-carrier-protein] synthase II: oxsm.
Step 18: 3-Oxododecanoyl-[acp] => (3R)-3-Hydroxydodecanoyl-[acyl-carrier protein]. (3R)-3-Hydroxydodecanoyl-[acyl-carrier protein] + NADP+ <=> 3-Oxododecanoyl-[acp] + NADPH + H+ (R04964, EC 2.3.1.85). Catalysed by fatty acid synthase, animal type: fasn.
Step 19: (3R)-3-Hydroxydodecanoyl-[acyl-carrier protein] => trans-Dodec-2-enoyl-[acp]. (3R)-3-Hydroxydodecanoyl-[acyl-carrier protein] <=> trans-Dodec-2-enoyl-[acp] + H2O (R04965, EC 2.3.1.85). Catalysed by fatty acid synthase, animal type: fasn.
Step 20: trans-Dodec-2-enoyl-[acp] => Dodecanoyl-[acyl-carrier protein]. Dodecanoyl-[acyl-carrier protein] + NADP+ <=> trans-Dodec-2-enoyl-[acp] + NADPH + H+ (R04725, EC 2.3.1.85, 1.3.1.-). Catalysed by fatty acid synthase, animal type: fasn; mitochondrial enoyl-[acyl-carrier protein] reductase / trans-2-enoyl-CoA reductase: mecr.
Step 21: Dodecanoyl-[acyl-carrier protein] + Malonyl-[acyl-carrier protein] => 3-Oxotetradecanoyl-[acp]. Dodecanoyl-[acyl-carrier protein] + Malonyl-[acyl-carrier protein] <=> 3-Oxotetradecanoyl-[acp] + CO2 + Acyl-carrier protein (R04726, EC 2.3.1.179, 2.3.1.85). Catalysed by fatty acid synthase, animal type: fasn; 3-oxoacyl-[acyl-carrier-protein] synthase II: oxsm.
Step 22: 3-Oxotetradecanoyl-[acp] => (3R)-3-Hydroxytetradecanoyl-[acyl-carrier protein]. (3R)-3-Hydroxytetradecanoyl-[acyl-carrier protein] + NADP+ <=> 3-Oxotetradecanoyl-[acp] + NADPH + H+ (R04566, EC 2.3.1.85). Catalysed by fatty acid synthase, animal type: fasn.
Step 23: (3R)-3-Hydroxytetradecanoyl-[acyl-carrier protein] => trans-Tetradec-2-enoyl-[acp]. (3R)-3-Hydroxytetradecanoyl-[acyl-carrier protein] <=> trans-Tetradec-2-enoyl-[acp] + H2O (R04568, EC 2.3.1.85). Catalysed by fatty acid synthase, animal type: fasn.
Step 24: trans-Tetradec-2-enoyl-[acp] => Tetradecanoyl-[acp]. Tetradecanoyl-[acp] + NADP+ <=> trans-Tetradec-2-enoyl-[acp] + NADPH + H+ (R04967, EC 2.3.1.85, 1.3.1.-). Catalysed by fatty acid synthase, animal type: fasn; mitochondrial enoyl-[acyl-carrier protein] reductase / trans-2-enoyl-CoA reductase: mecr.
Step 25: Tetradecanoyl-[acp] + Malonyl-[acyl-carrier protein] => 3-Oxohexadecanoyl-[acp]. Tetradecanoyl-[acp] + Malonyl-[acyl-carrier protein] <=> 3-Oxohexadecanoyl-[acp] + CO2 + Acyl-carrier protein (R04968, EC 2.3.1.179, 2.3.1.85). Catalysed by fatty acid synthase, animal type: fasn; 3-oxoacyl-[acyl-carrier-protein] synthase II: oxsm.
Step 26: 3-Oxohexadecanoyl-[acp] => (3R)-3-Hydroxypalmitoyl-[acyl-carrier protein]. (3R)-3-Hydroxypalmitoyl-[acyl-carrier protein] + NADP+ <=> 3-Oxohexadecanoyl-[acp] + NADPH + H+ (R04543, EC 2.3.1.85). Catalysed by fatty acid synthase, animal type: fasn.
Step 27: (3R)-3-Hydroxypalmitoyl-[acyl-carrier protein] => trans-Hexadec-2-enoyl-[acp]. (3R)-3-Hydroxypalmitoyl-[acyl-carrier protein] <=> trans-Hexadec-2-enoyl-[acp] + H2O (R04544, EC 2.3.1.85). Catalysed by fatty acid synthase, animal type: fasn.
Step 28: trans-Hexadec-2-enoyl-[acp] => Hexadecanoyl-[acp]. Hexadecanoyl-[acp] + NADP+ <=> trans-Hexadec-2-enoyl-[acp] + NADPH + H+ (R04970, EC 2.3.1.85, 1.3.1.-). Catalysed by fatty acid synthase, animal type: fasn; mitochondrial enoyl-[acyl-carrier protein] reductase / trans-2-enoyl-CoA reductase: mecr.

[beta-Oxidation (module M00087, complete in this genome)]
Step 1: Palmitoyl-CoA => trans-Hexadec-2-enoyl-CoA. Palmitoyl-CoA + FAD <=> trans-Hexadec-2-enoyl-CoA + FADH2 (R01279, EC 1.3.8.7, 1.3.8.9). Catalysed by acyl-CoA dehydrogenase: acadm (144526772); very long chain acyl-CoA dehydrogenase: acadvl (144534542).
Step 2: trans-Hexadec-2-enoyl-CoA <=> (S)-3-Hydroxyhexadecanoyl-CoA. (S)-3-Hydroxyhexadecanoyl-CoA <=> trans-Hexadec-2-enoyl-CoA + H2O (R04738, EC 4.2.1.17). Catalysed by enoyl-CoA hydratase: echs1 (144532343); enoyl-CoA hydratase / 3-hydroxyacyl-CoA dehydrogenase / 3,2-trans-enoyl-CoA isomerase: ehhadh (144525169); enoyl-CoA hydratase / long-chain 3-hydroxyacyl-CoA dehydrogenase: hadhab (144535448).
Step 3: (S)-3-Hydroxyhexadecanoyl-CoA <=> 3-Oxopalmitoyl-CoA. (S)-3-Hydroxyhexadecanoyl-CoA + NAD+ <=> 3-Oxopalmitoyl-CoA + NADH + H+ (R04737, EC 1.1.1.211, 1.1.1.35). Catalysed by 3-hydroxyacyl-CoA dehydrogenase: hadh (144525165); enoyl-CoA hydratase / 3-hydroxyacyl-CoA dehydrogenase / 3,2-trans-enoyl-CoA isomerase: ehhadh; enoyl-CoA hydratase / long-chain 3-hydroxyacyl-CoA dehydrogenase: hadhab.
Step 4: 3-Oxopalmitoyl-CoA <=> Tetradecanoyl-CoA + Acetyl-CoA. Tetradecanoyl-CoA + Acetyl-CoA <=> CoA + 3-Oxopalmitoyl-CoA (R03991, EC 2.3.1.16). Catalysed by acetyl-CoA acyltransferase 2: acaa2 (144518435); acetyl-CoA acyltransferase 1: acaa1 (144532128).
Step 5: Tetradecanoyl-CoA => trans-Tetradec-2-enoyl-CoA. Tetradecanoyl-CoA + FAD <=> trans-Tetradec-2-enoyl-CoA + FADH2 (R03990, EC 1.3.8.7, 1.3.8.9). Catalysed by acyl-CoA dehydrogenase: acadm; very long chain acyl-CoA dehydrogenase: acadvl.
Step 6: trans-Tetradec-2-enoyl-CoA <=> (S)-3-Hydroxytetradecanoyl-CoA. (S)-3-Hydroxytetradecanoyl-CoA <=> trans-Tetradec-2-enoyl-CoA + H2O (R04740, EC 4.2.1.17). Catalysed by enoyl-CoA hydratase: echs1; enoyl-CoA hydratase / 3-hydroxyacyl-CoA dehydrogenase / 3,2-trans-enoyl-CoA isomerase: ehhadh; enoyl-CoA hydratase / long-chain 3-hydroxyacyl-CoA dehydrogenase: hadhab.
Step 7: (S)-3-Hydroxytetradecanoyl-CoA <=> 3-Oxotetradecanoyl-CoA. (S)-3-Hydroxytetradecanoyl-CoA + NAD+ <=> 3-Oxotetradecanoyl-CoA + NADH (R04739, EC 1.1.1.211, 1.1.1.35). Catalysed by 3-hydroxyacyl-CoA dehydrogenase: hadh; enoyl-CoA hydratase / 3-hydroxyacyl-CoA dehydrogenase / 3,2-trans-enoyl-CoA isomerase: ehhadh; enoyl-CoA hydratase / long-chain 3-hydroxyacyl-CoA dehydrogenase: hadhab.
Step 8: 3-Oxotetradecanoyl-CoA <=> Lauroyl-CoA + Acetyl-CoA. Lauroyl-CoA + Acetyl-CoA <=> CoA + 3-Oxotetradecanoyl-CoA (R03858, EC 2.3.1.16). Catalysed by acetyl-CoA acyltransferase 2: acaa2; acetyl-CoA acyltransferase 1: acaa1.
Step 9: Lauroyl-CoA => 2-trans-Dodecenoyl-CoA. Lauroyl-CoA + FAD <=> 2-trans-Dodecenoyl-CoA + FADH2 (R03857, EC 1.3.8.7). Catalysed by acyl-CoA dehydrogenase: acadm.
Step 10: 2-trans-Dodecenoyl-CoA <=> (S)-3-Hydroxydodecanoyl-CoA. (S)-3-Hydroxydodecanoyl-CoA <=> 2-trans-Dodecenoyl-CoA + H2O (R04170, EC 4.2.1.17). Catalysed by enoyl-CoA hydratase: echs1; enoyl-CoA hydratase / 3-hydroxyacyl-CoA dehydrogenase / 3,2-trans-enoyl-CoA isomerase: ehhadh; enoyl-CoA hydratase / long-chain 3-hydroxyacyl-CoA dehydrogenase: hadhab.
Step 11: (S)-3-Hydroxydodecanoyl-CoA <=> 3-Oxododecanoyl-CoA. (S)-3-Hydroxydodecanoyl-CoA + NAD+ <=> 3-Oxododecanoyl-CoA + NADH + H+ (R04741, EC 1.1.1.211, 1.1.1.35). Catalysed by 3-hydroxyacyl-CoA dehydrogenase: hadh; enoyl-CoA hydratase / 3-hydroxyacyl-CoA dehydrogenase / 3,2-trans-enoyl-CoA isomerase: ehhadh; enoyl-CoA hydratase / long-chain 3-hydroxyacyl-CoA dehydrogenase: hadhab.
Step 12: 3-Oxododecanoyl-CoA <=> Decanoyl-CoA + Acetyl-CoA. Decanoyl-CoA + Acetyl-CoA <=> CoA + 3-Oxododecanoyl-CoA (R04742, EC 2.3.1.16). Catalysed by acetyl-CoA acyltransferase 2: acaa2; acetyl-CoA acyltransferase 1: acaa1.
Step 13: Decanoyl-CoA => trans-Dec-2-enoyl-CoA. Decanoyl-CoA + FAD <=> trans-Dec-2-enoyl-CoA + FADH2 (R04754, EC 1.3.8.7). Catalysed by acyl-CoA dehydrogenase: acadm.
Step 14: trans-Dec-2-enoyl-CoA <=> (S)-Hydroxydecanoyl-CoA. (S)-Hydroxydecanoyl-CoA <=> trans-Dec-2-enoyl-CoA + H2O (R04744, EC 4.2.1.17). Catalysed by enoyl-CoA hydratase: echs1; enoyl-CoA hydratase / 3-hydroxyacyl-CoA dehydrogenase / 3,2-trans-enoyl-CoA isomerase: ehhadh; enoyl-CoA hydratase / long-chain 3-hydroxyacyl-CoA dehydrogenase: hadhab.
Step 15: (S)-Hydroxydecanoyl-CoA <=> 3-Oxodecanoyl-CoA. (S)-Hydroxydecanoyl-CoA + NAD+ <=> 3-Oxodecanoyl-CoA + NADH + H+ (R04743, EC 1.1.1.211, 1.1.1.35). Catalysed by 3-hydroxyacyl-CoA dehydrogenase: hadh; enoyl-CoA hydratase / 3-hydroxyacyl-CoA dehydrogenase / 3,2-trans-enoyl-CoA isomerase: ehhadh; enoyl-CoA hydratase / long-chain 3-hydroxyacyl-CoA dehydrogenase: hadhab.
Step 16: 3-Oxodecanoyl-CoA <=> Octanoyl-CoA + Acetyl-CoA. Octanoyl-CoA + Acetyl-CoA <=> CoA + 3-Oxodecanoyl-CoA (R03778, EC 2.3.1.16). Catalysed by acetyl-CoA acyltransferase 2: acaa2; acetyl-CoA acyltransferase 1: acaa1.
Step 17: Octanoyl-CoA => trans-Oct-2-enoyl-CoA. Octanoyl-CoA + FAD <=> trans-Oct-2-enoyl-CoA + FADH2 (R03777, EC 1.3.8.7). Catalysed by acyl-CoA dehydrogenase: acadm.
Step 18: trans-Oct-2-enoyl-CoA <=> (S)-3-Hydroxyoctanoyl-CoA. (S)-3-Hydroxyoctanoyl-CoA <=> trans-Oct-2-enoyl-CoA + H2O (R04746, EC 4.2.1.17). Catalysed by enoyl-CoA hydratase: echs1; enoyl-CoA hydratase / 3-hydroxyacyl-CoA dehydrogenase / 3,2-trans-enoyl-CoA isomerase: ehhadh; enoyl-CoA hydratase / long-chain 3-hydroxyacyl-CoA dehydrogenase: hadhab.
Step 19: (S)-3-Hydroxyoctanoyl-CoA <=> 3-Oxooctanoyl-CoA. (S)-3-Hydroxyoctanoyl-CoA + NAD+ <=> 3-Oxooctanoyl-CoA + NADH + H+ (R04745, EC 1.1.1.211, 1.1.1.35). Catalysed by 3-hydroxyacyl-CoA dehydrogenase: hadh; enoyl-CoA hydratase / 3-hydroxyacyl-CoA dehydrogenase / 3,2-trans-enoyl-CoA isomerase: ehhadh; enoyl-CoA hydratase / long-chain 3-hydroxyacyl-CoA dehydrogenase: hadhab.
Step 20: 3-Oxooctanoyl-CoA <=> Hexanoyl-CoA + Acetyl-CoA. Hexanoyl-CoA + Acetyl-CoA <=> CoA + 3-Oxooctanoyl-CoA (R04747, EC 2.3.1.16). Catalysed by acetyl-CoA acyltransferase 2: acaa2; acetyl-CoA acyltransferase 1: acaa1.
Step 21: Hexanoyl-CoA => trans-Hex-2-enoyl-CoA. Hexanoyl-CoA + FAD <=> trans-Hex-2-enoyl-CoA + FADH2 (R04751, EC 1.3.8.1, 1.3.8.5, 1.3.8.7). Catalysed by butyryl-CoA dehydrogenase: acads (144531862); acyl-CoA dehydrogenase: acadm; short-chain 2-methylacyl-CoA dehydrogenase: acadsb (144535936).
Step 22: trans-Hex-2-enoyl-CoA <=> (S)-Hydroxyhexanoyl-CoA. (S)-Hydroxyhexanoyl-CoA <=> trans-Hex-2-enoyl-CoA + H2O (R04749, EC 4.2.1.17). Catalysed by enoyl-CoA hydratase: echs1; enoyl-CoA hydratase / 3-hydroxyacyl-CoA dehydrogenase / 3,2-trans-enoyl-CoA isomerase: ehhadh; enoyl-CoA hydratase / long-chain 3-hydroxyacyl-CoA dehydrogenase: hadhab.
Step 23: (S)-Hydroxyhexanoyl-CoA <=> 3-Oxohexanoyl-CoA. (S)-Hydroxyhexanoyl-CoA + NAD+ <=> 3-Oxohexanoyl-CoA + NADH + H+ (R04748, EC 1.1.1.211, 1.1.1.35). Catalysed by 3-hydroxyacyl-CoA dehydrogenase: hadh; enoyl-CoA hydratase / 3-hydroxyacyl-CoA dehydrogenase / 3,2-trans-enoyl-CoA isomerase: ehhadh; enoyl-CoA hydratase / long-chain 3-hydroxyacyl-CoA dehydrogenase: hadhab.
Step 24: 3-Oxohexanoyl-CoA <=> Butanoyl-CoA + Acetyl-CoA. Acetyl-CoA + Butanoyl-CoA <=> CoA + 3-Oxohexanoyl-CoA (R01177, EC 2.3.1.16). Catalysed by acetyl-CoA acyltransferase 2: acaa2; acetyl-CoA acyltransferase 1: acaa1.
Step 25: Butanoyl-CoA <=> Crotonoyl-CoA. Butanoyl-CoA + FAD <=> FADH2 + Crotonoyl-CoA (R01175, EC 1.3.8.1, 1.3.8.7). Catalysed by butyryl-CoA dehydrogenase: acads; acyl-CoA dehydrogenase: acadm; short-chain 2-methylacyl-CoA dehydrogenase: acadsb.
Step 26: Crotonoyl-CoA <=> (S)-3-Hydroxybutanoyl-CoA. (S)-3-Hydroxybutanoyl-CoA <=> Crotonoyl-CoA + H2O (R03026, EC 4.2.1.17). Catalysed by enoyl-CoA hydratase: echs1; enoyl-CoA hydratase / 3-hydroxyacyl-CoA dehydrogenase / 3,2-trans-enoyl-CoA isomerase: ehhadh; enoyl-CoA hydratase / long-chain 3-hydroxyacyl-CoA dehydrogenase: hadhab.
Step 27: (S)-3-Hydroxybutanoyl-CoA <=> Acetoacetyl-CoA. (S)-3-Hydroxybutanoyl-CoA + NAD+ <=> Acetoacetyl-CoA + NADH + H+ (R01975, EC 1.1.1.35). Catalysed by 3-hydroxyacyl-CoA dehydrogenase: hadh; enoyl-CoA hydratase / 3-hydroxyacyl-CoA dehydrogenase / 3,2-trans-enoyl-CoA isomerase: ehhadh.
Step 28: Acetoacetyl-CoA <=> Acetyl-CoA. 2 Acetyl-CoA <=> CoA + Acetoacetyl-CoA (R00238, EC 2.3.1.16). Catalysed by acetyl-CoA acyltransferase 2: acaa2; acetyl-CoA acyltransferase 1: acaa1.

[Fatty acid elongation in mitochondria (module M00085, complete in this genome)]
Step 1: Acyl-CoA + Acetyl-CoA => 3-Oxoacyl-CoA. Acyl-CoA + Acetyl-CoA <=> CoA + 3-Oxoacyl-CoA (R00391, EC 2.3.1.16). Catalysed by acetyl-CoA acyltransferase 2: acaa2.
Step 2: 3-Oxoacyl-CoA => (3S)-3-Hydroxyacyl-CoA. (3S)-3-Hydroxyacyl-CoA + NAD+ <=> 3-Oxoacyl-CoA + NADH + H+ (R01778, EC 1.1.1.211, 1.1.1.35). Catalysed by 3-hydroxyacyl-CoA dehydrogenase: hadh; enoyl-CoA hydratase / long-chain 3-hydroxyacyl-CoA dehydrogenase: hadhab.
Step 3: (3S)-3-Hydroxyacyl-CoA => trans-2,3-Dehydroacyl-CoA. (3S)-3-Hydroxyacyl-CoA <=> trans-2,3-Dehydroacyl-CoA + H2O (R02685, EC 4.2.1.17). Catalysed by enoyl-CoA hydratase: echs1; enoyl-CoA hydratase / long-chain 3-hydroxyacyl-CoA dehydrogenase: hadhab.
Step 4: trans-2,3-Dehydroacyl-CoA => Acyl-CoA. Acyl-CoA + NADP+ <=> trans-2,3-Dehydroacyl-CoA + NADPH + H+ (R07162, EC 1.3.1.38). Catalysed by mitochondrial enoyl-[acyl-carrier protein] reductase / trans-2-enoyl-CoA reductase: mecr.
Step 5: From the substrate of step 1: Butanoyl-CoA + Acetyl-CoA <=> 3-Oxohexanoyl-CoA. Reaction R01177 (acaa2, acaa1), as in step 24 of module M00087.
Step 6: 3-Oxohexanoyl-CoA <=> (S)-Hydroxyhexanoyl-CoA. Reaction R04748 (hadh, ehhadh, hadhab), as in step 23 of module M00087.
Step 7: (S)-Hydroxyhexanoyl-CoA <=> trans-Hex-2-enoyl-CoA. Reaction R04749 (echs1, ehhadh, hadhab), as in step 22 of module M00087.
Step 8: trans-Hex-2-enoyl-CoA => Hexanoyl-CoA. trans-Hex-2-enoyl-CoA + NADPH + H+ <=> Hexanoyl-CoA + NADP+ (R06985, EC 1.3.1.38). Catalysed by mitochondrial enoyl-[acyl-carrier protein] reductase / trans-2-enoyl-CoA reductase: mecr.
Step 9: Hexanoyl-CoA + Acetyl-CoA <=> 3-Oxooctanoyl-CoA. Reaction R04747 (acaa2, acaa1), as in step 20 of module M00087.
Step 10: 3-Oxooctanoyl-CoA <=> (S)-3-Hydroxyoctanoyl-CoA. Reaction R04745 (hadh, ehhadh, hadhab), as in step 19 of module M00087.
Step 11: (S)-3-Hydroxyoctanoyl-CoA <=> trans-Oct-2-enoyl-CoA. Reaction R04746 (echs1, ehhadh, hadhab), as in step 18 of module M00087.
Step 12: trans-Oct-2-enoyl-CoA => Octanoyl-CoA. Octanoyl-CoA + NADP+ <=> trans-Oct-2-enoyl-CoA + NADPH + H+ (R03776, EC 1.3.1.38). Catalysed by mitochondrial enoyl-[acyl-carrier protein] reductase / trans-2-enoyl-CoA reductase: mecr.
Step 13: Octanoyl-CoA + Acetyl-CoA <=> 3-Oxodecanoyl-CoA. Reaction R03778 (acaa2, acaa1), as in step 16 of module M00087.
Step 14: 3-Oxodecanoyl-CoA <=> (S)-Hydroxydecanoyl-CoA. Reaction R04743 (hadh, ehhadh, hadhab), as in step 15 of module M00087.
Step 15: (S)-Hydroxydecanoyl-CoA <=> trans-Dec-2-enoyl-CoA. Reaction R04744 (echs1, ehhadh, hadhab), as in step 14 of module M00087.
Step 16: trans-Dec-2-enoyl-CoA => Decanoyl-CoA. Decanoyl-CoA + NADP+ <=> trans-Dec-2-enoyl-CoA + NADPH + H+ (R04753, EC 1.3.1.38). Catalysed by mitochondrial enoyl-[acyl-carrier protein] reductase / trans-2-enoyl-CoA reductase: mecr.
Step 17: Decanoyl-CoA + Acetyl-CoA <=> 3-Oxododecanoyl-CoA. Reaction R04742 (acaa2, acaa1), as in step 12 of module M00087.
Step 18: 3-Oxododecanoyl-CoA <=> (S)-3-Hydroxydodecanoyl-CoA. Reaction R04741 (hadh, ehhadh, hadhab), as in step 11 of module M00087.
Step 19: (S)-3-Hydroxydodecanoyl-CoA <=> 2-trans-Dodecenoyl-CoA. Reaction R04170 (echs1, ehhadh, hadhab), as in step 10 of module M00087.
Step 20: 2-trans-Dodecenoyl-CoA => Lauroyl-CoA. Lauroyl-CoA + NADP+ <=> 2-trans-Dodecenoyl-CoA + NADPH + H+ (R03856, EC 1.3.1.38). Catalysed by mitochondrial enoyl-[acyl-carrier protein] reductase / trans-2-enoyl-CoA reductase: mecr.
Step 21: Lauroyl-CoA + Acetyl-CoA <=> 3-Oxotetradecanoyl-CoA. Reaction R03858 (acaa2, acaa1), as in step 8 of module M00087.
Step 22: 3-Oxotetradecanoyl-CoA <=> (S)-3-Hydroxytetradecanoyl-CoA. Reaction R04739 (hadh, ehhadh, hadhab), as in step 7 of module M00087.
Step 23: (S)-3-Hydroxytetradecanoyl-CoA <=> trans-Tetradec-2-enoyl-CoA. Reaction R04740 (echs1, ehhadh, hadhab), as in step 6 of module M00087.
Step 24: trans-Tetradec-2-enoyl-CoA => Tetradecanoyl-CoA. Tetradecanoyl-CoA + NADP+ <=> trans-Tetradec-2-enoyl-CoA + NADPH + H+ (R03989, EC 1.3.1.38). Catalysed by mitochondrial enoyl-[acyl-carrier protein] reductase / trans-2-enoyl-CoA reductase: mecr.
Step 25: Tetradecanoyl-CoA + Acetyl-CoA <=> 3-Oxopalmitoyl-CoA. Reaction R03991 (acaa2, acaa1), as in step 4 of module M00087.
Step 26: 3-Oxopalmitoyl-CoA <=> (S)-3-Hydroxyhexadecanoyl-CoA. Reaction R04737 (hadh, ehhadh, hadhab), as in step 3 of module M00087.
Step 27: (S)-3-Hydroxyhexadecanoyl-CoA <=> trans-Hexadec-2-enoyl-CoA. Reaction R04738 (echs1, ehhadh, hadhab), as in step 2 of module M00087.
Step 28: trans-Hexadec-2-enoyl-CoA => Palmitoyl-CoA. Palmitoyl-CoA + NADP+ <=> trans-Hexadec-2-enoyl-CoA + NADPH + H+ (R01278, EC 1.3.1.38). Catalysed by mitochondrial enoyl-[acyl-carrier protein] reductase / trans-2-enoyl-CoA reductase: mecr.

[Fatty acid biosynthesis, initiation (module M00082, complete in this genome)]
Step 1: Acetyl-CoA => Malonyl-CoA. ATP + Acetyl-CoA + HCO3- <=> ADP + Orthophosphate + Malonyl-CoA (R00742, EC 6.4.1.2). Catalysed by acetyl-CoA carboxylase / biotin carboxylase 1: acaca (144528002).
Step 2: Malonyl-CoA => Malonyl-[acyl-carrier protein]. Malonyl-CoA + Acyl-carrier protein <=> CoA + Malonyl-[acyl-carrier protein] (R01626, EC 2.3.1.85). Catalysed by fatty acid synthase, animal type: fasn.
Step 3: From the substrate of step 1: Acetyl-CoA => Acetyl-[acyl-carrier protein]. Acetyl-CoA + Acyl-carrier protein <=> CoA + Acetyl-[acyl-carrier protein] (R01624, EC 2.3.1.85). Catalysed by fatty acid synthase, animal type: fasn.
Step 4: Acetyl-[acyl-carrier protein] + Malonyl-[acyl-carrier protein] => Acetoacetyl-[acp]. Reaction R04355 (fasn, oxsm), as in step 1 of module M00083.

[Further reactions]
- (6Z,9Z,12Z,15Z,18Z,21Z)-3-Oxotetracosahexaenoyl-CoA => (4Z,7Z,10Z,13Z,16Z,19Z)-Docosahexaenoyl-CoA. (4Z,7Z,10Z,13Z,16Z,19Z)-Docosahexaenoyl-CoA + Acetyl-CoA <=> CoA + (6Z,9Z,12Z,15Z,18Z,21Z)-3-Oxotetracosahexaenoyl-CoA (R07937, EC 2.3.1.16, 2.3.1.176). Catalysed by acetyl-CoA acyltransferase 1: acaa1; sterol carrier protein 2: scp2a (144526841).
- (6Z,9Z,12Z,15Z,18Z)-3-Oxotetracosapentaenoyl-CoA => (4Z,7Z,10Z,13Z,16Z)-Docosapentaenoyl-CoA. (4Z,7Z,10Z,13Z,16Z)-Docosapentaenoyl-CoA + Acetyl-CoA <=> CoA + (6Z,9Z,12Z,15Z,18Z)-3-Oxotetracosapentaenoyl-CoA (R07953, EC 2.3.1.16, 2.3.1.176). Catalysed by acetyl-CoA acyltransferase 1: acaa1; sterol carrier protein 2: scp2a.
- Hexadecanoic acid => Palmitoyl-CoA. ATP + Hexadecanoic acid + CoA <=> AMP + Palmitoyl-CoA + Diphosphate (R01280, EC 6.2.1.3). Catalysed by long-chain-fatty-acid---CoA ligase: acsl3a (144515703), acsl2 (144518727), 144524666, acsl1a (144524733), acsl4a (144524775), acsl3b (144526305), acsl6 (144527728), acsl5 (144535885).
- Hexadecanoyl-[acp] => Hexadecanoic acid. Hexadecanoyl-[acp] + H2O <=> Acyl-carrier protein + Hexadecanoic acid (R01706, EC 2.3.1.85). Catalysed by fatty acid synthase, animal type: fasn.
- Hexadecanoyl-[acp] => 3-Oxostearoyl-[acp]. Hexadecanoyl-[acp] + Malonyl-[acyl-carrier protein] <=> 3-Oxostearoyl-[acp] + Acyl-carrier protein + CO2 (R07762, EC 2.3.1.179). Catalysed by 3-oxoacyl-[acyl-carrier-protein] synthase II: oxsm.
- Palmitoyl-CoA => Hexadecanoic acid. Palmitoyl-CoA + H2O <=> CoA + Hexadecanoic acid (R01274, EC 3.1.2.22). Catalysed by palmitoyl-protein thioesterase: 144519278, ppt1 (144528645), ppt2b (144529032).
- 3-Oxostearoyl-CoA => 3-Hydroxyoctadecanoyl-CoA. 3-Oxostearoyl-CoA + NADPH + H+ <=> 3-Hydroxyoctadecanoyl-CoA + NADP+ (R07759, EC 1.1.1.330). Catalysed by 17beta-estradiol 17-dehydrogenase / very-long-chain 3-oxoacyl-CoA reductase: hsd17b12a (144521925), hsd17b12b (144526876).
- 3-Hydroxyoctadecanoyl-CoA => (2E)-Octadecenoyl-CoA. 3-Hydroxyoctadecanoyl-CoA <=> (2E)-Octadecenoyl-CoA + H2O (R07760, EC 4.2.1.134). Catalysed by very-long-chain (3R)-3-hydroxyacyl-CoA dehydratase: 144520248, hacd3 (144522177), hacd2 (144525528), hacd1 (144537152).
- (2E)-Octadecenoyl-CoA => Stearoyl-CoA. (2E)-Octadecenoyl-CoA + NADPH + H+ <=> Stearoyl-CoA + NADP+ (R07761, EC 1.3.1.93). Catalysed by very-long-chain enoyl-CoA reductase: tecra (144530214), tecrb (144535624), tecrl2a (144537154).
- Links Stearoyl-CoA and Oleoyl-CoA. Stearoyl-CoA + 2 Ferrocytochrome b5 + Oxygen + 2 H+ <=> Oleoyl-CoA + 2 Ferricytochrome b5 + 2 H2O (R02222, EC 1.14.19.1). Catalysed by stearoyl-CoA desaturase (Delta-9 desaturase): scdb (144532695), scd (144536546).
- L-Palmitoylcarnitine => Palmitoyl-CoA. Palmitoyl-CoA + L-Carnitine <=> CoA + L-Palmitoylcarnitine (R01923, EC 2.3.1.21). Catalysed by carnitine O-palmitoyltransferase 1, liver isoform: cpt1b (144522039), cpt1ab (144522453), cpt1a2b (144530712), 144535837; carnitine O-palmitoyltransferase 2: cpt2 (144523701).

[Other genes on the map]
- elovl4a (144519930): elongation of very long chain fatty acids protein 4 [K10249; EC 2.3.1.199]
- elovl8b (144523539): elongation of very long chain fatty acids protein 4 [K10249; EC 2.3.1.199]
- 144533552: elongation of very long chain fatty acids protein 4 [K10249; EC 2.3.1.199]
- elovl7a (144518333): elongation of very long chain fatty acids protein 7 [K10250; EC 2.3.1.199]
- hsd17b8 (144529187): 17beta-estradiol 17-dehydrogenase / 3alpha(17beta)-hydroxysteroid dehydrogenase (NAD+) / 3-oxoacyl-[acyl-carrier protein] reductase alpha subunit [K13370; EC 1.1.1.62, 1.1.1.239]

[Modules complete in this genome]
- beta-Oxidation, acyl-CoA synthesis (M00086)
- Fatty acid elongation in endoplasmic reticulum (M00415)
- Fatty acid biosynthesis, initiation (M00082)
- Fatty acid biosynthesis, elongation (M00083)
- Fatty acid elongation in mitochondria (M00085)
- beta-Oxidation (M00087)
